SRR9205581.asm1 (Gibbons-Lab/2021_microbiome_course_data): Folate biosynthesis
Organism: an organism or community that the file does not name
6 reactions and 4 genes.
The model file names no subsystems; reactions are grouped by the subsystem or pathway that their identifiers have in BiGG, VMH, KEGG or MetaCyc, so a group may be only a fragment of its pathway.

1. DACL
   4-aminobenzoate-glutamate + H2O + H+ <-> 4-Aminobenzoate + D-Glutamate  (cytosol)
   Genes: k141_4_32

2. Dihydropteroate synthase (DHPS)
   2 Amino 4 hydroxy 6 hydroxymethyl 7 8 dihydropteridine + 4-Aminobenzoate -> Dihydropteroate + H2O  (cytosol)
   Genes: k141_46_35
   MetaNetX MNXR142732

3. Dihydrofolate:NAD+ oxidoreductase (DHFOR), EC 1.5.1.3
   Folate + H+ + NADH -> 7,8-Dihydrofolate + NAD+  (cytosol)
   Genes: k141_37_128 or k141_37_129
   KEGG R02235; MetaNetX MNXR97399

4. Dihydroneopterin aldolase (DHNPA)
   Dihydroneopterin -> 2 Amino 4 hydroxy 6 hydroxymethyl 7 8 dihydropteridine + Glycolaldehyde  (cytosol)
   MetaNetX MNXR138235

5. 5,6,7,8-Tetrahydrofolate:NAD+ oxidoreductase (THFOR1), EC 1.5.1.3
   Folate + 2 H+ + 2 NADH -> 2 NAD+ + 5,6,7,8-Tetrahydrofolate  (cytosol)
   Genes: k141_37_128 or k141_37_129
   KEGG R00937; MetaNetX MNXR104809

6. 5,6,7,8-Tetrahydrofolate:NADP+ oxidoreductase (THFOR2), EC 1.5.1.3
   Folate + 2 H+ + 2 NADPH -> 2 NADP+ + 5,6,7,8-Tetrahydrofolate  (cytosol)
   Genes: k141_37_128 or k141_37_129
   KEGG R00940; MetaNetX MNXR104810

Genes: k141_4_32, k141_37_128, k141_37_129, k141_46_35